Cardiolipin Biosynthesis CL(i-15:0/i-19:0/20:0/i-24:0) (SMP0578105)

Organism: Bos taurus
Category: Metabolite Pathway / Metabolic
Propagated by homology from SMP0475077

Summary:
Cardiolipin (CL) is an important component of the inner mitochondrial membrane where it constitutes about 20% of the total lipid composition. It is essential for the optimal function of numerous enzymes that are involved in mitochondrial energy metabolism (Wikipedia). Cardiolipin biosynthesis occurs mainly in the mitochondria, but there also exists an alternative synthesis route for CDP-diacylglycerol that takes place in the endoplasmic reticulum. This second route may supplement this pathway. All membrane-localized enzymes are coloured dark green in the image. First, dihydroxyacetone phosphate (or glycerone phosphate) from glycolysis is used by the cytosolic enzyme glycerol-3-phosphate dehydrogenase [NAD(+)] to synthesize sn-glycerol 3-phosphate. Second, the mitochondrial outer membrane enzyme glycerol-3-phosphate acyltransferase esterifies an acyl-group to the sn-1 position of sn-glycerol 3-phosphate to form 1-acyl-sn-glycerol 3-phosphate (lysophosphatidic acid or LPA). Third, the enzyme 1-acyl-sn-glycerol-3-phosphate acyltransferase converts LPA into phosphatidic acid (PA or 1,2-diacyl-sn-glycerol 3-phosphate) by esterifying an acyl-group to the sn-2 position of the glycerol backbone. PA is then transferred to the inner mitochondrial membrane to continue cardiolipin synthesis. Fourth, magnesium-dependent phosphatidate cytidylyltransferase catalyzes the conversion of PA into CDP-diacylglycerol. Fifth, CDP-diacylglycerol--glycerol-3-phosphate 3-phosphatidyltransferase synthesizes phosphatidylglycerophosphate (PGP). Sixth, phosphatidylglycerophosphatase and protein-tyrosine phosphatase dephosphorylates PGP to form phosphatidylglycerol (PG). Last, cardiolipin synthase catalyzes the synthesis of cardiolipin by transferring a phosphatidyl group from a second CDP-diacylglycerol to PG. It requires a divalent metal cation cofactor.

Reactions among these elements:
1. Dihydroxyacetone phosphate + NADH => Glycerol 3-phosphate + NAD; catalysed by Glycerol-3-phosphate dehydrogenase [NAD(+)], cytoplasmic (GPD1)
2. Isopentadecanoyl-CoA + Glycerol 3-phosphate => Coenzyme A + LysoPA(i-15:0/0:0); catalysed by Glycerol-3-phosphate acyltransferase

Proteins:
Glycerol-3-phosphate dehydrogenase [NAD(+)], cytoplasmic (GPD1, Q5EA88); Glycerol-3-phosphate dehydrogenase [NAD(+)], cytoplasmic (GPD1, Q2HJE6); Phosphatidate cytidylyltransferase 2 (CDS2, A0JNC1); CDP-diacylglycerol--glycerol-3-phosphate 3-phosphatidyltransferase, mitochondrial (PGS1, Q2KJ28); Glycerol-3-phosphate acyltransferase; 1-Acyl-sn-glycerol-3-phosphate acyltransferase epsilon; Phosphatidylglycerophosphatase and protein-tyrosine phosphatase 1; Cardiolipin synthase

Genes in the diagram:
GPAM, AGPAT4, PTPMT1, CRLS1

Metabolites:
CDP-DG(i-15:0/i-19:0); Coenzyme A; Cytidine monophosphate; Cytidine triphosphate; Dihydroxyacetone phosphate; Glycerol 3-phosphate; Hydrogen Ion; Isononadecanoyl-CoA; Isopentadecanoyl-CoA; LysoPA(i-15:0/0:0); NAD; NADH; PG(16:0/16:0); Phosphate; Pyrophosphate; Water

References:
PMID 16305752, PMID 16276094, PMID 19393038